One subsystem of filtered-Reactions.tbl (DriesClose/Validation-PaRMMoSaHN), a genome-scale metabolic model of an organism or community that the file does not name: 10 reactions and 7 genes.

1. D-Glucosamine 1-phosphate 1,6-phosphomutase, EC 5.4.2.10
   D-Glucosamine1-phosphate <=> D-Glucosamine phosphate  (cytosol)
   Genes: HFBJIN_01245

2. N-Acetyl-D-galactosamine 6-phosphate amidohydrolase, EC 3.5.1.25, 3.5.1.80
   H2O + N-Acetyl-D-galactosamine 6-phosphate <=> Acetate + D-Galactosamine 6-phosphate  (cytosol)
   Genes: HFBJIN_23200

3. Acetyl-CoA:D-glucosamine-1-phosphate N-acetyltransferase, EC 2.3.1.157
   Acetyl-CoA + D-Glucosamine1-phosphate => H+ + CoA + N-Acetyl-D-glucosamine1-phosphate  (cytosol)
   Genes: HFBJIN_00455

4. UTP:N-acetyl-alpha-D-glucosamine-1-phosphate uridylyltransferase, EC 2.7.7.23
   UTP + N-Acetyl-D-glucosamine1-phosphate <=> PPi + UDP-N-acetylglucosamine  (cytosol)
   Genes: HFBJIN_00455

5. Phosphoenolpyruvate:UDP-N-acetyl-D-glucosamine 1-carboxyvinyl-transferase, EC 2.5.1.7
   Phosphoenolpyruvate + UDP-N-acetylglucosamine => Phosphate + UDP-N-acetylglucosamine enolpyruvate  (cytosol)
   Genes: HFBJIN_02390 or HFBJIN_26170

6. UDP-N-acetylmuramate:NADP+ oxidoreductase, EC 1.3.1.98, 1.1.1.158
   H+ + NADH + UDP-N-acetylglucosamine enolpyruvate => NAD + UDP-MurNAc  (cytosol)
   Genes: HFBJIN_24705

7. UDP-N-acetylmuramate:NADP+ oxidoreductase, EC 1.3.1.98, 1.1.1.158
   H+ + NADPH + UDP-N-acetylglucosamine enolpyruvate => NADP + UDP-MurNAc  (cytosol)
   Genes: HFBJIN_24705

8. N-acetylmuramate 6-phosphate hydro-lyase (N-acetyl-D-glucosamine 6-phosphate forming), EC 4.2.1.126
   H2O + MurNAc 6-phosphate => H+ + D-Lactate + N-Acetyl-D-glucosamine 6-phosphate  (cytosol)
   Genes: HFBJIN_09905

9. N-Acetyl-D-glucosamine-6-phosphate amidohydrolase, EC 3.5.1.25, 3.5.1.80
   H2O + N-Acetyl-D-glucosamine 6-phosphate => Acetate + D-Glucosamine phosphate  (cytosol)
   Genes: HFBJIN_23200

10. N-acetylmuramate 6-phosphate hydro-lyase (N-acetyl-D-glucosamine 6-phosphate forming), EC 4.2.1.126
   H2O + 2-acetamido-3-O-[(1R)-1-carboxylatoethyl]-2-deoxy-6-O-phosphonato-beta-D-glucopyranose => D-Lactate + N-Acetyl-D-glucosamine 6-phosphate  (cytosol)
   Genes: HFBJIN_09905

Subsystem: peptidoglycan recycling I